Cardiolipin Biosynthesis CL(14:0/i-17:0/i-18:0/18:2(9Z,11Z)) (SMP0203923)

Organism: Homo sapiens
Category: Metabolite Pathway / Metabolic

Description
Cardiolipin (CL) is an important component of the inner mitochondrial membrane where it constitutes about 20% of the total lipid composition. It is essential for the optimal function of numerous enzymes that are involved in mitochondrial energy metabolism (Wikipedia). Cardiolipin biosynthesis occurs mainly in the mitochondria, but there also exists an alternative synthesis route for CDP-diacylglycerol that takes place in the endoplasmic reticulum. This second route may supplement this pathway. All membrane-localized enzymes are coloured dark green in the image. First, dihydroxyacetone phosphate (or glycerone phosphate) from glycolysis is used by the cytosolic enzyme glycerol-3-phosphate dehydrogenase [NAD(+)] to synthesize sn-glycerol 3-phosphate. Second, the mitochondrial outer membrane enzyme glycerol-3-phosphate acyltransferase esterifies an acyl-group to the sn-1 position of sn-glycerol 3-phosphate to form 1-acyl-sn-glycerol 3-phosphate (lysophosphatidic acid or LPA). Third, the enzyme 1-acyl-sn-glycerol-3-phosphate acyltransferase converts LPA into phosphatidic acid (PA or 1,2-diacyl-sn-glycerol 3-phosphate) by esterifying an acyl-group to the sn-2 position of the glycerol backbone. PA is then transferred to the inner mitochondrial membrane to continue cardiolipin synthesis. Fourth, magnesium-dependent phosphatidate cytidylyltransferase catalyzes the conversion of PA into CDP-diacylglycerol. Fifth, CDP-diacylglycerol--glycerol-3-phosphate 3-phosphatidyltransferase synthesizes phosphatidylglycerophosphate (PGP). Sixth, phosphatidylglycerophosphatase and protein-tyrosine phosphatase dephosphorylates PGP to form phosphatidylglycerol (PG). Last, cardiolipin synthase catalyzes the synthesis of cardiolipin by transferring a phosphatidyl group from a second CDP-diacylglycerol to PG. It requires a divalent metal cation cofactor.

Reactions among these elements
1. Dihydroxyacetone phosphate + NADH => Glycerol 3-phosphate + NAD; enzyme: Glycerol-3-phosphate dehydrogenase [NAD(+)], cytoplasmic (GPD1)
2. Tetradecanoyl-CoA  + Glycerol 3-phosphate => Coenzyme A + LysoPA(14:0/0:0); enzyme: Glycerol-3-phosphate acyltransferase (GPAM), glycerol-3-phosphate acyltransferase

Proteins
Glycerol-3-phosphate dehydrogenase [NAD(+)], cytoplasmic (GPD1, P21695); 1-Acyl-sn-glycerol-3-phosphate acyltransferase epsilon (AGPAT5, Q9NUQ2); Phosphatidate cytidylyltransferase 2 (CDS2, O95674); CDP-diacylglycerol--glycerol-3-phosphate 3-phosphatidyltransferase, mitochondrial (PGS1, Q32NB8); Phosphatidylglycerophosphatase and protein-tyrosine phosphatase 1 (PTPMT1, Q8WUK0); Cardiolipin synthase (CRLS1, Q9UJA2); Glycerol-3-phosphate acyltransferase

Genes in the diagram
GPAM

Metabolites
CDP-DG(i-18:0/18:2(9Z,11Z)); Coenzyme A; Cytidine monophosphate; Cytidine triphosphate; Dihydroxyacetone phosphate; Glycerol 3-phosphate; Hydrogen Ion; Isoheptadecanoyl-CoA; LysoPA(14:0/0:0); NAD; NADH; PA(14:0/i-17:0); PG(16:0/16:0); Phosphate; Pyrophosphate; Tetradecanoyl-CoA ; Water

References
PMID 16678169, PMID 21173190, PMID 22409430, PMID 18238778, PMID 24549054, PMID 7772607, PMID 14702039, PMID 17974005